Results_SteadyCom_auxotrophy (Riemer1818/cattlelyst_models_2021): Reactions with no subsystem (part 6 of 10)
Organism: an organism or community that the file does not name
2026 reactions and 1396 genes.

1057. R08189
   H2O + 7Z 10Z 13Z 16Z 19Z Docosapentaenoyl CoA <-> 2 H plus + CoA + Docosapentaenoic acid  (cytosol)
   Genes: fig|266.10.peg.2615

1058. R05814
   2 H plus + Cobalt precorrin 8 <-> Cobyrinate  (cytosol)
   Genes: fig|266.10.peg.3579

1059. S Adenosyl L methionine 16 methoxy 2 3 dihydro 3 hydroxytabersonine N methyltransferase
   S Adenosyl L methionine + 16 Methoxy 2 3 dihydro 3 hydroxytabersonine <-> H plus + S Adenosyl homocysteine + Deacetoxyvindoline  (cytosol)
   Genes: fig|266.10.peg.3941

1060. S Adenosyl L methionine 5 7 4 trihydroxyflavone 4 O methyltransferase
   S Adenosyl L methionine + Apigenin <-> H plus + S Adenosyl homocysteine + Acacetin  (cytosol)
   Genes: fig|266.10.peg.5170

1061. S Adenosyl L methionine calmodulin L lysine N6 methyltransferase
   S Adenosyl L methionine + Calmodulin L lysine <-> H plus + S Adenosyl homocysteine + Calmodulin N6 methyl L lysine  (cytosol)
   Genes: fig|266.10.peg.2291

1062. S adenosyl L methionine uroporphyrinogen III C methyltransferase
   S Adenosyl L methionine + UroporphyrinogenIII <-> H plus + S Adenosyl homocysteine + Precorrin 1  (cytosol)
   Genes: fig|266.10.peg.2396 or fig|266.10.peg.2325

1063. S adenosyl L methionine precorrin 1 C methyltransferase
   S Adenosyl L methionine + Precorrin 1 <-> S Adenosyl homocysteine + Precorrin 2  (cytosol)
   Genes: fig|266.10.peg.2325 or fig|266.10.peg.2396

1064. R03875
   S Adenosyl L methionine + Protein lysine <-> H plus + S Adenosyl homocysteine + Protein N6 methyl L lysine  (cytosol)
   Genes: fig|266.10.peg.2291

1065. S adenosyl L methionine cytochrome c L lysine N6 methyltransferase
   S Adenosyl L methionine + Protein N6 N6 dimethyl L lysine <-> S Adenosyl homocysteine + Protein N6 N6 N6 trimethyl L lysine  (cytosol)
   Genes: fig|266.10.peg.2291

1066. S adenosyl L methionine cytochrome c L lysine N6 methyltransferase
   S Adenosyl L methionine + Protein N6 methyl L lysine <-> H plus + S Adenosyl homocysteine + Protein N6 N6 dimethyl L lysine  (cytosol)
   Genes: fig|266.10.peg.2291

1067. S Adenosyl L homocysteine hydrolase
   H2O + S Adenosyl homocysteine <-> Homocysteine + Adenosine  (cytosol)
   Genes: fig|266.10.peg.1080 or fig|266.10.peg.5202

1068. L Serine hydro lyase adding homocysteine
   L Serine + Homocysteine <-> H2O + Cystathionine  (cytosol)
   Genes: fig|266.10.peg.1931 or fig|266.10.peg.1931

1069. R02508
   H plus + Succinate + Cystathionine <-> L Cysteine + O Succinyl L homoserine  (cytosol)
   Genes: fig|266.10.peg.678

1070. 4 Phosphopantothenate L cysteine ligase
   L Cysteine + CTP + 4 phosphopantothenate -> PPi + 2 H plus + CMP + R 4 Phosphopantothenoyl L cysteine  (cytosol)
   Genes: fig|266.10.peg.2036

1071. 3 Hydroxy 2 methylpyridine 4 5 dicarboxylate 4 carboxy lyase
   H plus + 3 Hydroxy 2 methylpyridine 4 5 dicarboxylate <-> CO2 + 3 Hydroxy 2 methylpyridine 5 carboxylate  (cytosol)
   Genes: fig|266.10.peg.241 or fig|266.10.peg.237

1072. Lysophospholipase L1 2 acylglycerophosphoglycerol n C18 0 periplasm
   H2O + 1 Acyl sn glycero 3 phosphoglycerol octadecanoyl <-> H plus + Glycerophosphoglycerol + ocdca  (cytosol)
   Genes: fig|266.10.peg.1517

1073. ATP deoxyuridine 5 phosphotransferase
   ATP + Deoxyuridine <-> H plus + ADP + dUMP  (cytosol)
   Genes: fig|266.10.peg.1605

1074. D Gluconate NADP plus 5 oxidoreductase
   NADP + GLCN <-> H plus + NADPH + 5 Dehydrogluconate  (cytosol)
   Genes: fig|266.10.peg.4694 or fig|266.10.peg.4602

1075. selenophosphate L seryl tRNASec selenium transferase
   H plus + Selenophosphate + L Seryl tRNASec <-> Phosphate + L Selenocysteinyl tRNASec  (cytosol)
   Genes: fig|266.10.peg.433

1076. Ferrocytochrome c oxygen oxidoreductase
   4 H plus + O2 + 4 Cytochrome c2 plus <-> 2 H2O + 4 Cytochrome c3 plus  (cytosol)
   Genes: fig|266.10.peg.2218 or fig|266.10.peg.1409 or fig|266.10.peg.5215 or fig|266.10.peg.2222

1077. ubiquinol---cytochrome-c reductase
   Ubiquinol 8 + 2 Cytochrome c3 plus <-> 2 H plus + Ubiquinone 8 + 2 Cytochrome c2 plus  (cytosol)

1078. solanesyl diphosphate 4 hydroxybenzoate nonaprenyltransferase
   4 Hydroxybenzoate + Solanesyl diphosphate <-> PPi + H plus + Nonaprenyl 4 hydroxybenzoate  (cytosol)
   Genes: fig|266.10.peg.4171

1079. CDP diacylglycerol synthetase n C12 0
   CTP + 1 2 didodecanoyl sn glycerol 3 phosphate <-> PPi + H plus + CDP 1 2 didodecanoylglycerol  (cytosol)
   Genes: fig|266.10.peg.2071 or fig|266.10.peg.3778

1080. Lysophospholipase L2 2 acylglycerophosphotidate n C16 1
   H2O + 2 hexadec 9 enoyl sn glycerol 3 phosphate <-> 2 H plus + hexadecenoate + Glycerol 3 phosphate  (cytosol)
   Genes: fig|266.10.peg.1517

1081. superoxide superoxide oxidoreductase
   2 H plus + 2 O2 -> O2 + H2O2  (cytosol)
   Genes: fig|266.10.peg.182

1082. tetrahydropalmatine oxygen oxidoreductase
   H plus + 2 O2 + Tetrahydropalmatine <-> 2 H2O2 + Palmatine  (cytosol)
   Genes: fig|266.10.peg.3725

1083. ATP beta D glucose 6 phosphotransferase
   ATP + beta D Glucose <-> H plus + ADP + beta D Glucose 6 phosphate  (cytosol)
   Genes: fig|266.10.peg.1082

1084. 1 phosphatidyl 1D myo inositol 3 4 bisphosphate 4 phosphohydrolase
   H2O + 1 Phosphatidyl 1D myo inositol 3 4 bisphosphate <-> H plus + Phosphate + 1 Phosphatidyl 1D myo inositol 3 phosphate  (cytosol)
   Genes: fig|266.10.peg.5079

1085. R06928
   H2O + NAD + 2 Naphthaldehyde <-> 2 H plus + NADH + 2 Naphthoic acid  (cytosol)
   Genes: fig|266.10.peg.2539

1086. R05649
   H2O + NAD + 1 Hydroxy 2 naphthaldehyde <-> 2 H plus + NADH + 1 Hydroxy 2 naphthoate  (cytosol)
   Genes: fig|266.10.peg.2539

1087. ATP 4 amino 5 hydroxymethyl 2 methylpyrimidine 5 phosphotransferase
   ATP + Toxopyrimidine <-> H plus + ADP + 4 Amino 5 phosphomethyl 2 methylpyrimidine  (cytosol)
   Genes: fig|266.10.peg.2638

1088. D Glucose 1 phosphate D glucose 1 phosphate 6 phosphotransferase
   2 H plus + 2 Glucose 1 phosphate <-> D Glucose + D glucose 1 6 biphosphate  (cytosol)
   Genes: fig|266.10.peg.688 or fig|266.10.peg.663

1089. Amylomaltase maltotetraose
   Maltose + Maltotetraose <-> D Glucose + Maltopentaose  (cytosol)
   Genes: fig|266.10.peg.3580

1090. sucrose sucrose 1 beta D fructosyltransferase
   2 Sucrose <-> D Glucose + 1F beta D Fructosylsucrose  (cytosol)
   Genes: fig|266.10.peg.807

1091. Amylomaltase maltopentaose
   Maltose + Maltopentaose <-> D Glucose + Maltohexaose  (cytosol)
   Genes: fig|266.10.peg.3580

1092. D Glucose 1 phosphate D glucose 1 phosphate 6 phosphotransferase
   2 H plus + 2 Glucose 1 phosphate <-> D Glucose + alpha D glucose 1 6 biphosphate  (cytosol)
   Genes: fig|266.10.peg.688 or fig|266.10.peg.663

1093. Amylomaltase maltotriose
   Maltose + Amylotriose <-> Maltotetraose + D Glucose  (cytosol)
   Genes: fig|266.10.peg.3580

1094. D glucose aldose ketose isomerase
   D Glucose <-> D Fructose  (cytosol)
   Genes: fig|266.10.peg.1393

1095. ATP D fructose 6 phosphotransferase
   ATP + D Fructose <-> H plus + ADP + D fructose 6 phosphate  (cytosol)
   Genes: fig|266.10.peg.226 or fig|266.10.peg.3713

1096. formaldehyde NAD plus oxidoreductase mycothiol formylating
   NAD + Formaldehyde + Mycothiol <-> H plus + NADH + S Formylmycothiol  (cytosol)
   Genes: fig|266.10.peg.2539

1097. prephenate hydro lyase decarboxylating phenylpyruvate forming
   H plus + Prephenate -> H2O + CO2 + Phenylpyruvate  (cytosol)
   Genes: fig|266.10.peg.1539 or fig|266.10.peg.2865

1098. Phenylpyruvate oxygen oxidoreductase hydroxylating decarboxylating
   O2 + Phenylpyruvate -> CO2 + 2 Hydroxyphenylacetate  (cytosol)
   Genes: fig|266.10.peg.3934 or fig|266.10.peg.3934

1099. L Phenylalanine 2 oxoglutarate aminotransferase
   2 Oxoglutarate + L Phenylalanine <-> L Glutamate + Phenylpyruvate  (cytosol)
   Genes: fig|266.10.peg.4176 or (fig|266.10.peg.1831 and fig|266.10.peg.4198) or fig|266.10.peg.4198

1100. 4 Hydroxy L glutamate 2 oxoglutarate aminotransferase
   2 Oxoglutarate + 4 Hydroxy L glutamate <-> L Glutamate + 4 Hydroxy 2 oxoglutarate  (cytosol)
   Genes: fig|266.10.peg.1806 or fig|266.10.peg.4400 or fig|266.10.peg.3007 or fig|266.10.peg.4453 or fig|266.10.peg.4348 or fig|266.10.peg.4176

1101. N Formimino L glutamate formiminohydrolase
   L Glutamate + Formamide -> H2O + N Formimino L glutamate  (cytosol)
   Genes: fig|266.10.peg.2479

1102. gamma glutamyltranspeptidase family protein
   H plus + L Glutamate + L 3 Cyanoalanine -> H2O + CO2 + gamma Glutamyl 3 aminopropiononitrile  (cytosol)
   Genes: fig|266.10.peg.4206

1103. L Glutamate NADP plus oxidoreductase deaminating
   H2O + L Glutamate + NADP <-> H plus + NADPH + NH3 + 2 Oxoglutarate  (cytosol)
   Genes: fig|266.10.peg.1942

1104. N6 L 1 3 Dicarboxypropyl L lysine NAD plus oxidoreductase L lysine forming
   H2O + NAD + Saccharopine <-> H plus + NADH + 2 Oxoglutarate + L Lysine  (cytosol)
   Genes: fig|266.10.peg.2470

1105. L Aspartate 2 oxoglutarate aminotransferase
   L Aspartate + 2 Oxoglutarate <-> L Glutamate + Oxaloacetate  (cytosol)
   Genes: fig|266.10.peg.4176 or fig|266.10.peg.4348 or fig|266.10.peg.4400 or fig|266.10.peg.1806 or fig|266.10.peg.4453 or fig|266.10.peg.3007

1106. ATP L glutamate 1 phosphotransferase
   H plus + ATP + L Glutamate <-> ADP + L Glutamyl 1 phosphate  (cytosol)
   Genes: fig|266.10.peg.1429

1107. chorismate L glutamine aminotransferase
   L Glutamine + Chorismate <-> L Glutamate + ADC  (cytosol)
   Genes: fig|266.10.peg.4346 or fig|266.10.peg.4346 or fig|266.10.peg.3591

1108. L Valine 2 oxoglutarate aminotransferase
   2 Oxoglutarate + L Valine <-> L Glutamate + 3 Methyl 2 oxobutanoate  (cytosol)
   Genes: fig|266.10.peg.2278 or fig|266.10.peg.1781

1109. L Leucine 2 oxoglutarate aminotransferase
   2 Oxoglutarate + L Leucine <-> L Glutamate + 4MOP  (cytosol)
   Genes: fig|266.10.peg.2278 or fig|266.10.peg.1781

1110. L Glutamate NADP plus oxidoreductase transaminating
   2 L Glutamate + NADP <-> H plus + NADPH + 2 Oxoglutarate + L Glutamine  (cytosol)
   Genes: fig|266.10.peg.1255 and fig|266.10.peg.1253

1111. 2 Oxoglutarate dehydrogenase complex
   CoA + NAD + 2 Oxoglutarate <-> NADH + CO2 + Succinyl CoA  (cytosol)
   Genes: fig|266.10.peg.1186 or fig|266.10.peg.1190 or fig|266.10.peg.1187

1112. succinyl CoA glycine C succinyltransferase decarboxylating
   H plus + Glycine + Succinyl CoA -> CoA + CO2 + 5 Aminolevulinate  (cytosol)
   Genes: fig|266.10.peg.1526

1113. 5 aminolevulinate hydro lyase adding 5 aminolevulinate and cyclizing porphobilinogen forming
   2 5 Aminolevulinate -> H plus + 2 H2O + Porphobilinogen  (cytosol)
   Genes: fig|266.10.peg.3819

1114. Glycerate NADP plus oxidoreductase
   NADP + Glycerate <-> H plus + NADPH + Tartronate semialdehyde  (cytosol)
   Genes: fig|266.10.peg.2078 or fig|266.10.peg.2078

1115. trans 3 Chloro 2 propene 1 ol NAD plus oxidoreductase
   NAD + trans 3 Chloro 2 propene 1 ol <-> H plus + NADH + 3 Chloroallyl aldehyde  (cytosol)
   Genes: fig|266.10.peg.158 or fig|266.10.peg.3258 or fig|266.10.peg.5147 or fig|266.10.peg.2967 or fig|266.10.peg.3019

1116. ATP 4 Cytidine 5 diphospho 2 C methyl D erythritol 2 phosphotransferase
   ATP + 4 cytidine5 diphospho 2 C methyl D erythritol <-> H plus + ADP + 2 phospho 4 cytidine5 diphospho 2 C methyl D erythritol  (cytosol)
   Genes: fig|266.10.peg.1323

1117. Phosphatidylserine decarboxylase n C12 0
   2 H plus + phosphatidylserine didodecanoyl <-> CO2 + phosphatidylethanolamine didodecanoyl  (cytosol)
   Genes: fig|266.10.peg.4828

1118. 3alpha 7alpha 24 trihydroxy 5beta cholestanoyl CoA NAD plus oxidoreductase
   NAD + 3alpha 7alpha 24 Trihydroxy 5beta cholestanoyl CoA <-> H plus + NADH + 3alpha 7alpha Dihydroxy 5beta 24 oxocholestanoyl CoA  (cytosol)
   Genes: fig|266.10.peg.1267 or fig|266.10.peg.3751 or fig|266.10.peg.3712 or fig|266.10.peg.2924 or fig|266.10.peg.661 or fig|266.10.peg.4599

1119. Glycolate NAD plus oxidoreductase
   NAD + Glycolate <-> H plus + NADH + Glyoxalate  (cytosol)
   Genes: (fig|266.10.peg.1404 and fig|266.10.peg.1404) or fig|266.10.peg.1404

1120. aldehyde dehydrogenase glyoxylate NAD
   H2O + NAD + Glyoxalate <-> 2 H plus + NADH + Oxalate  (cytosol)
   Genes: fig|266.10.peg.3341 or fig|266.10.peg.5146 or fig|266.10.peg.2948 or fig|266.10.peg.3490 or fig|266.10.peg.3311 or fig|266.10.peg.157 or fig|266.10.peg.4902 or fig|266.10.peg.3242 or fig|266.10.peg.3106 or fig|266.10.peg.1162 or fig|266.10.peg.1645 or fig|266.10.peg.1969 or fig|266.10.peg.4766 or fig|266.10.peg.4578

1121. Secondary
   NAD + Secondary alcohol <-> H plus + NADH + Ketone  (cytosol)
   Genes: fig|266.10.peg.2967 or fig|266.10.peg.3019 or fig|266.10.peg.158 or fig|266.10.peg.3258 or fig|266.10.peg.5147

1122. acyl CoA dehydrogenase tetradecanoyl CoA
   H plus + NADH + 2E Tetradecenoyl CoA -> NAD + Myristoyl CoA  (cytosol)
   Genes: fig|266.10.peg.3749

1123. R06918
   H2O + NAD + 1 Naphthaldehyde <-> 2 H plus + NADH + 1 Naphthoic acid  (cytosol)
   Genes: fig|266.10.peg.2539

1124. cis 3 chloro 2 propene 1 ol NAD plus oxidoreductase
   NAD + cis 3 Chloro 2 propene 1 ol <-> H plus + NADH + cis 3 Chloroallyl aldehyde  (cytosol)
   Genes: fig|266.10.peg.3258 or fig|266.10.peg.5147 or fig|266.10.peg.158 or fig|266.10.peg.3019 or fig|266.10.peg.2967

1125. Butyryl acyl carrier protein malonyl CoA C acyltransferasedecarboxylating oxoacyl and enoyl reducing
   2 H plus + NADH + But 2 enoyl acyl carrier protein -> NAD + Butyryl ACP  (cytosol)
   Genes: fig|266.10.peg.3950 or fig|266.10.peg.813

1126. butyryl acyl carrier protein malonyl acyl carrier protein C acyltransferase decarboxylating
   Malonyl acyl carrierprotein + Butyryl ACP -> CO2 + ACP + 3 Oxohexanoyl acp  (cytosol)
   Genes: (fig|266.10.peg.3747 and fig|266.10.peg.1486) or fig|266.10.peg.3951 or fig|266.10.peg.1058

1127. R05222
   GTP + Adenosyl cobinamide phosphate <-> PPi + H plus + Adenosylcobinamide GDP  (cytosol)
   Genes: fig|266.10.peg.1680

1128. Lysophospholipase L1 2 acylglycerophosphoethanolamine n C14 0 periplasm
   H2O + 1 Acyl sn glycero 3 phosphoethanolamine tetradecanoyl <-> H plus + Glycerophosphoethanolamine + Myristic acid  (cytosol)
   Genes: fig|266.10.peg.1517

1129. cis 2 Methyl 5 isopropylhexa 2 5 dienal dehydrogenase
   H2O + NAD + cis 2 Methyl 5 isopropylhexa 2 5 dienal <-> 2 H plus + NADH + cis 2 Methyl 5 isopropylhexa 2 5 dienoic acid  (cytosol)
   Genes: fig|266.10.peg.2539

1130. 4 hydroxy 5 phenyltetrahydro 1 3 oxazin 2 one NAD plus oxidoreductase
   NAD + 4 Hydroxy 5 phenyltetrahydro 1 3 oxazin 2 one <-> H plus + NADH + 5 Phenyl 1 3 oxazinane 2 4 dione  (cytosol)
   Genes: fig|266.10.peg.3019 or fig|266.10.peg.2967 or fig|266.10.peg.5147 or fig|266.10.peg.3258 or fig|266.10.peg.158

1131. anteisopentadecanoyl phosphatidylserine decarboxylase
   2 H plus + Dianteisopentadecanoylphosphatidylserine <-> CO2 + Dianteisopentadecanoylphosphatidylethanolamine  (cytosol)
   Genes: fig|266.10.peg.4828

1132. ATP 2 dehydro 3 deoxy galactonokinase
   ATP + 2 Dehydro 3 deoxy D galactonate <-> H plus + ADP + 2 Dehydro 3 deoxy D galactonate 6 phosphate  (cytosol)
   Genes: fig|266.10.peg.2510 or fig|266.10.peg.3299

1133. ATP dGMP phosphotransferase
   H plus + ATP + dGMP <-> ADP + dGDP  (cytosol)
   Genes: fig|266.10.peg.2007 or fig|266.10.peg.2007

1134. ATP dGDP phosphotransferase
   ATP + dGDP <-> ADP + dGTP  (cytosol)
   Genes: fig|266.10.peg.1603

1135. Nalpha Benzyloxycarbonyl L leucine urethanehydrolase
   H plus + H2O + Nalpha Benzyloxycarbonyl L leucine <-> CO2 + L Leucine + Phenylcarbinol  (cytosol)
   Genes: fig|266.10.peg.2652 or fig|266.10.peg.4262

1136. Gly Leu aminopeptidase
   H2O + Gly Leu <-> Glycine + L Leucine  (cytosol)
   Genes: fig|266.10.peg.3290 or fig|266.10.peg.5311 or fig|266.10.peg.1175 or fig|266.10.peg.858 or fig|266.10.peg.3520 or fig|266.10.peg.2137 or fig|266.10.peg.2468

1137. glycine oxygen oxidoreductase deaminating
   Glycine + H2O + O2 -> NH3 + H2O2 + Glyoxalate  (cytosol)
   Genes: fig|266.10.peg.2637

1138. Glycolate oxidase
   Ubiquinone 8 + Glycolate <-> Ubiquinol 8 + Glyoxalate  (cytosol)
   Genes: fig|266.10.peg.3551 and fig|266.10.peg.3550 and fig|266.10.peg.3552

1139. propanoyl CoA glyoxylate C propanoyltransferase thioester hydrolysing 2 carboxyethyl forming
   H plus + CoA + 2 Hydroxyglutarate <-> H2O + Propionyl CoA + Glyoxalate  (cytosol)
   Genes: fig|266.10.peg.1159 or fig|266.10.peg.4581 or fig|266.10.peg.3959 or fig|266.10.peg.2263

1140. acetyl CoA glyoxylate C acetyltransferase thioester hydrolysing carboxymethyl forming
   H2O + Acetyl CoA + Glyoxalate -> H plus + CoA + L Malate  (cytosol)
   Genes: fig|266.10.peg.1876 or fig|266.10.peg.2135

1141. Phosphatidylserine decarboxylase n C16 1
   2 H plus + phosphatidylserine dihexadec 9 enoyl <-> CO2 + phosphatidylethanolamine dihexadec 9enoyl  (cytosol)
   Genes: fig|266.10.peg.4828

1142. D myo Inositol 3 4 bisphosphate 4 phosphohydrolase
   H2O + Inositol 3 4 bisphosphate <-> 2 H plus + Phosphate + Inositol 3 phosphate  (cytosol)
   Genes: fig|266.10.peg.5079

1143. R08186
   H2O + Icosenoyl CoA <-> 2 H plus + CoA + Icosenoic acid  (cytosol)
   Genes: fig|266.10.peg.2615

1144. R08210
   H plus + NADH + 1 Hydroxy 2 methyl 2 butenyl 4 diphosphate -> H2O + NAD + DMAPP  (cytosol)
   Genes: fig|266.10.peg.3220

1145. GPPSYN RXN
   DMAPP + Isopentenyldiphosphate -> PPi + H plus + Geranyldiphosphate  (cytosol)
   Genes: unknown gene and fig|266.10.peg.1348 and unknown genes

1146. 4 fluorocatechol oxygen 1 2 oxidoreductase
   O2 + 4 Fluorocatechol <-> 2 H plus + 3 Fluoro cis cis muconate  (cytosol)
   Genes: fig|266.10.peg.366

1147. Lysophospholipase L2 2 acylglycerophosphoglycerol n C18 0
   H2O + 2 Acyl sn glycero 3 phosphoglycerol octadecanoyl <-> H plus + Glycerophosphoglycerol + ocdca  (cytosol)
   Genes: fig|266.10.peg.1517

1148. ATP D ribose 5 phosphotransferase
   ATP + D Ribose <-> H plus + ADP + ribose 5 phosphate  (cytosol)
   Genes: fig|266.10.peg.5087 or fig|266.10.peg.2976

1149. ATP anthranilate N adenylyltransferase
   ATP + Anthranilate <-> PPi + H plus + N Adenylylanthranilate  (cytosol)
   Genes: fig|266.10.peg.2030

1150. Lysophospholipase L1 2 acylglycerophosphoglycerol n C14 1 periplasm
   H2O + 1 Acyl sn glycero 3 phosphoglycerol tetradec 7 enoyl <-> H plus + Glycerophosphoglycerol + tetradecenoate  (cytosol)
   Genes: fig|266.10.peg.1517

1151. ATP 2 amino 4 hydroxy 6 hydroxymethyl 7 8 dihydropteridine 6 pyrophosphotransferase
   ATP + 6 hydroxymethyl dihydropterin <-> 2 Amino 4 hydroxy 6 hydroxymethyl 7 8 dihydropteridinediphosphate + H plus + AMP  (cytosol)
   Genes: fig|266.10.peg.1838

1152. ATP 6 deoxy L galactose 1 phosphotransferase
   ATP + L Fucose <-> H plus + ADP + L Fucose 1 phosphate  (cytosol)
   Genes: fig|266.10.peg.838

1153. CDP diacylglycerol synthetase n C16 1
   CTP + 1 2 dihexadec 9 enoyl sn glycerol 3 phosphate <-> PPi + H plus + CDP 1 2 dihexadec 9 enoylglycerol  (cytosol)
   Genes: fig|266.10.peg.3778 or fig|266.10.peg.2071

1154. anteisopentadecanoyl phosphatidate cytidylyltransferase
   CTP + 1 2 dianteisopentadecanoyl sn glycerol 3 phosphate <-> PPi + H plus + CDP 1 2 dianteisopentadecanoylglycerol  (cytosol)
   Genes: fig|266.10.peg.2071 or fig|266.10.peg.3778

1155. S Tetrahydroberberine oxigen oxidoreductase
   H plus + 2 O2 + S Canadine <-> 2 H2O2 + Berberine  (cytosol)
   Genes: fig|266.10.peg.3725

1156. Glutaryl CoA acceptor 2 3 oxidoreductase decarboxylating
   H plus + FAD + Glutaryl CoA <-> CO2 + Crotonyl CoA + FADH2  (cytosol)
   Genes: fig|266.10.peg.3565

1157. 3R 3 Hydroxybutanoyl CoA hydro lyase
   R 3 Hydroxybutanoyl CoA <-> H2O + Crotonyl CoA  (cytosol)
   Genes: fig|266.10.peg.2865

1158. Butanoyl CoA acceptor 2 3 oxidoreductase
   H plus + NADH + Crotonyl CoA -> NAD + Butyryl CoA  (cytosol)
   Genes: fig|266.10.peg.3749

1159. butanoyl CoA acetyl CoA C butanoyltransferase
   Acetyl CoA + Butyryl CoA <-> CoA + 3 Oxohexanoyl CoA  (cytosol)
   Genes: fig|266.10.peg.4697 or fig|266.10.peg.3711 or fig|266.10.peg.1099 or fig|266.10.peg.3750 or fig|266.10.peg.1099 or fig|266.10.peg.3711 or fig|266.10.peg.3393

1160. S hydroxyhexanoyl CoA NAD plus oxidoreductase
   NAD + S Hydroxyhexanoyl CoA <-> H plus + NADH + 3 Oxohexanoyl CoA  (cytosol)
   Genes: (fig|266.10.peg.3712 and (fig|266.10.peg.3751 or fig|266.10.peg.661 or fig|266.10.peg.3712 or fig|266.10.peg.2924 or fig|266.10.peg.4599 or fig|266.10.peg.1267)) or fig|266.10.peg.1267 or fig|266.10.peg.3751 or fig|266.10.peg.2924 or fig|266.10.peg.3712 or fig|266.10.peg.661 or fig|266.10.peg.4599

1161. alcophosphamide NAD plus oxidoreductase
   H plus + NADH + Aldophosphamide <-> NAD + Alcophosphamide  (cytosol)
   Genes: fig|266.10.peg.3258 or fig|266.10.peg.5147 or fig|266.10.peg.158 or fig|266.10.peg.3019 or fig|266.10.peg.2967

1162. 3 Isopropylmalate NAD plus oxidoreductase
   NAD + 3 Isopropylmalate <-> H plus + NADH + 2 isopropyl 3 oxosuccinate  (cytosol)
   Genes: fig|266.10.peg.1306 or fig|266.10.peg.1306

1163. R08184
   H2O + Behenoyl CoA <-> H plus + CoA + Docosanoate  (cytosol)
   Genes: fig|266.10.peg.2615

1164. 3 phospho D glycerate carboxy lyase dimerizing D ribulose 1 5 bisphosphate forming
   H2O + CO2 + D Ribulose 1 5 bisphosphate <-> 2 H plus + 2 3 Phosphoglycerate  (cytosol)
   Genes: fig|266.10.peg.4055 or fig|266.10.peg.4056

1165. Nicotinate nucleotide pyrophosphate phosphoribosyltransferase carboxylating
   H plus + Quinolinate + PRPP -> PPi + CO2 + Nicotinate ribonucleotide  (cytosol)
   Genes: fig|266.10.peg.3586

1166. Nicotinate D ribonucleotide phosphohydrolase
   H2O + Nicotinate ribonucleotide -> Phosphate + Nicotinate D ribonucleoside  (cytosol)
   Genes: fig|266.10.peg.3723

1167. Nicotinate D ribonucleoside orthophosphate ribosyltransferase
   Phosphate + Nicotinate D ribonucleoside <-> H plus + Ribose 1 phosphate + Niacin  (cytosol)
   Genes: fig|266.10.peg.1217

1168. ATP R mevalonate 5 phosphotransferase
   ATP + Mevalonic acid <-> H plus + ADP + 5 phosphomevalonate  (cytosol)
   Genes: fig|266.10.peg.3713 or fig|266.10.peg.226

1169. Lysophospholipase L2 2 acylglycerophosphotidate n C16 0
   H2O + 2 hexadecanoyl sn glycerol 3 phosphate <-> 2 H plus + Glycerol 3 phosphate + Palmitate  (cytosol)
   Genes: fig|266.10.peg.1517

1170. R06558
   GTP + Adenosyl cobinamide <-> H plus + GDP + Adenosyl cobinamide phosphate  (cytosol)
   Genes: fig|266.10.peg.1680

1171. R05621
   H plus + NADH + O2 + Benzoate -> NAD + cis 1 2 dihydroxybenzoate  (cytosol)
   Genes: fig|266.10.peg.368 or fig|266.10.peg.367

1172. acyl CoA dehydrogenase hexadecanoyl CoA
   H plus + NADH + 2E Hexadecenoyl CoA -> NAD + Palmitoyl CoA  (cytosol)
   Genes: fig|266.10.peg.3749

1173. Palmitoyl CoA retinol O acyltransferase
   Palmitoyl CoA + 11 cis Retinol <-> CoA + 11 cis Retinyl palmitate  (cytosol)
   Genes: fig|266.10.peg.1156 or fig|266.10.peg.901 or fig|266.10.peg.189 or fig|266.10.peg.3408

1174. Carbon dioxide ammonia ligase ADP forming carbamate phosphorylating
   2 ATP + H2O + CO2 + NH3 <-> 3 H plus + 2 ADP + Phosphate + Carbamoylphosphate  (cytosol)
   Genes: fig|266.10.peg.2811

1175. 2 naphthylmethanol NAD plus oxidoreductase
   NAD + 2 Naphthylmethanol <-> H plus + NADH + 2 Naphthaldehyde  (cytosol)
   Genes: fig|266.10.peg.158 or fig|266.10.peg.3258 or fig|266.10.peg.5147 or fig|266.10.peg.2967 or fig|266.10.peg.3019

1176. R07765
   H plus + NADH + 2E Octadecenoyl acp <-> NAD + Stearoyl acyl carrier protein  (cytosol)
   Genes: fig|266.10.peg.3950 or fig|266.10.peg.813

1177. sn Glycerol 3 phosphate NAD plus 2 oxidoreductase
   NAD + Glycerol 3 phosphate <-> H plus + NADH + Glycerone phosphate  (cytosol)
   Genes: fig|266.10.peg.2726 or fig|266.10.peg.2726

1178. primary
   NAD + 1 Alcohol <-> H plus + NADH + RCHO  (cytosol)
   Genes: fig|266.10.peg.3019 or fig|266.10.peg.2967 or fig|266.10.peg.3258 or fig|266.10.peg.5147 or fig|266.10.peg.158

1179. myo inositol hexakisphosphate 4 phosphohydrolase
   H2O + Phytate <-> H plus + Phosphate + Inositol 1 2 3 5 6 pentakisphosphate  (cytosol)
   Genes: fig|266.10.peg.765

1180. isopentenyl diphosphate NAD plus oxidoreductase
   H plus + NADH + 1 Hydroxy 2 methyl 2 butenyl 4 diphosphate -> H2O + NAD + Isopentenyldiphosphate  (cytosol)
   Genes: fig|266.10.peg.3220

1181. Farnesyl diphosphate Isopentenyl diphosphate farnesyl cistransferase
   Isopentenyldiphosphate + Farnesyldiphosphate -> PPi + H plus + trans trans cis Geranylgeranyl diphosphate  (cytosol)
   Genes: fig|266.10.peg.2070

1182. acyl CoA dehydrogenase decanoyl CoA
   H plus + NADH + 2E Decenoyl CoA -> NAD + Decanoyl CoA  (cytosol)
   Genes: fig|266.10.peg.3749

1183. Decanoyl CoA acetyl CoA C acyltransferase
   Acetyl CoA + Decanoyl CoA <-> CoA + 3 Oxododecanoyl CoA  (cytosol)
   Genes: fig|266.10.peg.1099 or fig|266.10.peg.3750 or fig|266.10.peg.4697 or fig|266.10.peg.3711

1184. S 3 hydroxydodecanoyl CoA NAD plus oxidoreductase
   NAD + S 3 Hydroxydodecanoyl CoA <-> H plus + NADH + 3 Oxododecanoyl CoA  (cytosol)
   Genes: (fig|266.10.peg.3712 and (fig|266.10.peg.1267 or fig|266.10.peg.3751 or fig|266.10.peg.661 or fig|266.10.peg.3712 or fig|266.10.peg.2924 or fig|266.10.peg.4599)) or fig|266.10.peg.1267 or fig|266.10.peg.4599 or fig|266.10.peg.2924 or fig|266.10.peg.3712 or fig|266.10.peg.661 or fig|266.10.peg.3751

1185. S hydroxymethylglutathione NADP plus oxidoreductase
   NADP + S Hydroxymethylglutathione <-> H plus + NADPH + S Formylglutathione  (cytosol)
   Genes: fig|266.10.peg.2612

1186. Lysophospholipase L2 2 acylglycerophosphoglycerol n C14 0
   H2O + 2 Acyl sn glycero 3 phosphoglycerol tetradecanoyl <-> H plus + Glycerophosphoglycerol + Myristic acid  (cytosol)
   Genes: fig|266.10.peg.1517

1187. R04326
   2 H plus + Tetrahydrofolate + N Formyl GAR <-> H2O + 5 10 Methenyltetrahydrofolate + GAR  (cytosol)
   Genes: fig|266.10.peg.1998

1188. S Aminomethyldihydrolipoylprotein 6S tetrahydrofolate aminomethyltransferase ammonia forming
   H2O + 5 10 Methenyltetrahydrofolate <-> H plus + 5 Formyltetrahydrofolate  (cytosol)
   Genes: fig|266.10.peg.1998

1189. isopentadecanoyl phosphatidylserine decarboxylase
   2 H plus + Diisopentadecanoylphosphatidylserine <-> CO2 + Diisopentadecanoylphosphatidylethanolamine  (cytosol)
   Genes: fig|266.10.peg.4828

1190. sn Glycerol 3 phosphate acceptor 2 oxidoreductase
   H plus + Glycerol 3 phosphate + FAD <-> FADH2 + Glycerone phosphate  (cytosol)
   Genes: fig|266.10.peg.3547

1191. glycerone phosphate iminosuccinate alkyltransferase cyclizing
   Glycerone phosphate + Iminoaspartate -> Phosphate + 2 H2O + Quinolinate  (cytosol)
   Genes: fig|266.10.peg.3588

1192. D glyceraldehyde 3 phosphate aldose ketose isomerase
   Glyceraldehyde3 phosphate <-> Glycerone phosphate  (cytosol)
   Genes: fig|266.10.peg.3919 or fig|266.10.peg.2234

1193. Sedoheptulose 1 7 bisphosphate D glyceraldehyde 3 phosphate lyase
   Sedoheptulose 1 7 bisphosphate <-> Glycerone phosphate + D Erythrose4 phosphate  (cytosol)
   Genes: fig|266.10.peg.4054 or fig|266.10.peg.1427

1194. D fructose 1 6 bisphosphate D glyceraldehyde 3 phosphate lyase glycerone phosphate forming
   D fructose 1 6 bisphosphate <-> Glycerone phosphate + Glyceraldehyde3 phosphate  (cytosol)
   Genes: fig|266.10.peg.4054 or fig|266.10.peg.1427

1195. D Fructose 1 phosphate D glyceraldehyde 3 phosphate lyase
   D fructose 1 phosphate <-> Glycerone phosphate + D Glyceraldehyde  (cytosol)
   Genes: fig|266.10.peg.4054

1196. Acyl CoA glycerone phosphate O acyltransferase
   Glycerone phosphate + Acyl CoA <-> CoA + Acylglycerone phosphate  (cytosol)
   Genes: fig|266.10.peg.3657

1197. Glycerone phosphate phosphohydrolase
   H2O + Glycerone phosphate -> Phosphate + Glycerone  (cytosol)
   Genes: fig|266.10.peg.632

1198. Glycerol NAD plus oxidoreductase
   NAD + Glycerol <-> H plus + NADH + D Glyceraldehyde  (cytosol)
   Genes: fig|266.10.peg.2967 or fig|266.10.peg.3019 or fig|266.10.peg.158 or fig|266.10.peg.5147 or fig|266.10.peg.3258

1199. meso 2 6 diaminoheptanedioate carboxy lyase L lysine forming
   H plus + meso 2 6 Diaminopimelate <-> CO2 + L Lysine  (cytosol)
   Genes: fig|266.10.peg.2705 or fig|266.10.peg.3142

1200. L Lysine 2 3 aminomutase
   L Lysine <-> L beta Lysine  (cytosol)
   Genes: fig|266.10.peg.3932

1201. lysine racemase
   L Lysine <-> D Lysine  (cytosol)
   Genes: fig|266.10.peg.2924 or fig|266.10.peg.3712

1202. N2 D 1 carboxylethyl L lysine NADP plus oxidoreductase L lysine forming
   H2O + NADP + Lysopine <-> H plus + Pyruvate + NADPH + L Lysine  (cytosol)
   Genes: fig|266.10.peg.4972 or fig|266.10.peg.382 or fig|266.10.peg.4647

1203. 2 dehydro 3 deoxy D galactonate 6 phosphate D glyceraldehyde 3 phosphate lyase pyruvate forming
   2 Dehydro 3 deoxy D galactonate 6 phosphate <-> Pyruvate + Glyceraldehyde3 phosphate  (cytosol)
   Genes: fig|266.10.peg.2511 or fig|266.10.peg.3300 or fig|266.10.peg.1198

1204. pyruvate 2 oxobutanoate acetaldehydetransferase decarboxylating
   H plus + Pyruvate + 2 Oxobutyrate <-> CO2 + 2 Aceto 2 hydroxybutanoate  (cytosol)
   Genes: fig|266.10.peg.2836

1205. S 2 Aceto 2 hydroxybutanoate pyruvate lyase carboxylating
   2 Hydroxyethyl ThPP + 2 Oxobutyrate <-> TPP + 2 Aceto 2 hydroxybutanoate  (cytosol)
   Genes: (fig|266.10.peg.4943 and fig|266.10.peg.4944) or fig|266.10.peg.2836

1206. R07599
   H plus + TPP + 3 Methyl 2 oxobutanoate -> 2 Methyl 1 hydroxypropyl TPP + CO2  (cytosol)
   Genes: (fig|266.10.peg.4761 or fig|266.10.peg.3868) and (fig|266.10.peg.4760 or fig|266.10.peg.3868)

1207. R07601
   H plus + TPP + 4MOP -> CO2 + 3 Methyl 1 hydroxybutyl TPP  (cytosol)
   Genes: (fig|266.10.peg.4760 or fig|266.10.peg.3868) and (fig|266.10.peg.4761 or fig|266.10.peg.3868)

1208. R00621
   H plus + TPP + 2 Oxoglutarate -> CO2 + 3 Carboxy 1 hydroxypropyl ThPP  (cytosol)
   Genes: fig|266.10.peg.1186

1209. 3 mercaptopyruvate cyanide sulfurtransferase
   HCN + Mercaptopyruvate <-> H plus + Pyruvate + Thiocyanate  (cytosol)
   Genes: fig|266.10.peg.3759 or fig|266.10.peg.1807

1210. 4-hydroxy-tetrahydrodipicolinate synthase
   Pyruvate + Prephenate <-> H plus + H2O + (2S,4S)-4-Hydroxy-2,3,4,5-tetrahydrodipicolinate  (cytosol)

1211. 3 Isopropylbut 3 enoyl CoA thioesterase
   H2O + 3 Isopropylbut 3 enoyl CoA <-> 2 H plus + CoA + 3 Isopropylbut 3 enoic acid  (cytosol)
   Genes: fig|266.10.peg.2615

1212. L idonate NADP oxidoreductase
   NADP + L Idonate <-> H plus + NADPH + 5 Dehydrogluconate  (cytosol)
   Genes: fig|266.10.peg.684 or fig|266.10.peg.684

1213. S 3 hydroxyacyl CoA NAD plus oxidoreductase
   4 H plus + NAD + 3S 3 Hydroxyadipyl CoA <-> NADH + 3 Oxoadipyl CoA  (cytosol)
   Genes: ((fig|266.10.peg.4599 or fig|266.10.peg.3751 or fig|266.10.peg.661 or fig|266.10.peg.3712 or fig|266.10.peg.2924 or fig|266.10.peg.1267) and fig|266.10.peg.3712) or fig|266.10.peg.1267 or fig|266.10.peg.3751 or fig|266.10.peg.661 or fig|266.10.peg.3712 or fig|266.10.peg.2924 or fig|266.10.peg.4599

1214. Octanoyl acyl carrier protein malonyl CoA C acyltransferasedecarboxylating oxoacyl and enoyl reducing
   H plus + NADH + 2E Octenoyl acp -> NAD + Octanoyl ACP  (cytosol)
   Genes: fig|266.10.peg.3950 or fig|266.10.peg.813

1215. Octanoyl acyl carrier protein malonyl acyl carrier protein C acyltransferase decarboxylating
   Malonyl acyl carrierprotein + Octanoyl ACP -> CO2 + ACP + 3 oxodecanoyl acp  (cytosol)
   Genes: (fig|266.10.peg.3747 and fig|266.10.peg.1486) or fig|266.10.peg.3951 or fig|266.10.peg.1058

1216. ATP R glycerate 2 phosphotransferase
   ATP + Glycerate <-> H plus + ADP + 2 Phospho D glycerate  (cytosol)
   Genes: fig|266.10.peg.1803 or fig|266.10.peg.3613

1217. R04917
   H2O + NADP + 5 2 Formylethyl 4 6 dihydroxypicolinate <-> 2 H plus + NADPH + 5 2 Carboxyethyl 4 6 dihydroxypicolinate  (cytosol)
   Genes: fig|266.10.peg.2539

1218. Lysophospholipase L1 2 acylglycerophosphoethanolamine n C12 0 periplasm
   H2O + 1 Acyl sn glycero 3 phosphoethanolamine dodecanoyl <-> H plus + Glycerophosphoethanolamine + ddca  (cytosol)
   Genes: fig|266.10.peg.1517

1219. benzene 1 4 dicarboxylate NADH oxygen oxidoreductase 1 2 hydroxylating
   H plus + NADH + O2 + Terephthalate <-> NAD + Terephthalate 1 2 cis dihydrodiol  (cytosol)
   Genes: fig|266.10.peg.3909

1220. R07898
   NAD + 3 Hydroxy OPC4 CoA <-> H plus + NADH + 3 Oxo OPC4 CoA  (cytosol)
   Genes: fig|266.10.peg.3712 or fig|266.10.peg.661 or fig|266.10.peg.2924 or fig|266.10.peg.3751 or fig|266.10.peg.4599 or fig|266.10.peg.1267

1221. 11 methyl trans dodec 2 enoyl ACP NAD plus oxidoreductase A specific
   H plus + NADH + 11 methyl trans dodec 2 enoyl ACP -> NAD + 11 methyl dodecanoyl ACP  (cytosol)
   Genes: fig|266.10.peg.813 or fig|266.10.peg.3950

1222. 11 methyl dodecanoyl ACP malonyl acyl carrier protein C acyltransferase decarboxylating
   Malonyl acyl carrierprotein + 11 methyl dodecanoyl ACP -> CO2 + ACP + 13 methyl 3 oxo tetra decanoyl ACP  (cytosol)
   Genes: fig|266.10.peg.3747 and fig|266.10.peg.1486

1223. 13 methyl 3 oxo tetra decanoyl ACP NADP plus oxidoreductase
   H plus + NADPH + 13 methyl 3 oxo tetra decanoyl ACP -> NADP + 13 methyl 3 hydroxy tetra decanoyl ACP  (cytosol)
   Genes: unknown gene

1224. 13 methyl 3 hydroxy tetra decanoyl ACP hydro lyase
   13 methyl 3 hydroxy tetra decanoyl ACP -> H2O + 13 methyl trans tetra dec 2 enoyl ACP  (cytosol)
   Genes: unknown gene

1225. ethanol NAD plus oxidoreductase
   NAD + Ethanol <-> H plus + NADH + Acetaldehyde  (cytosol)
   Genes: fig|266.10.peg.2967 or fig|266.10.peg.3019 or fig|266.10.peg.158 or fig|266.10.peg.5147 or fig|266.10.peg.3258 or fig|266.10.peg.3019 or fig|266.10.peg.2967 or fig|266.10.peg.3258 or fig|266.10.peg.5147 or fig|266.10.peg.158

1226. dichloromethane chloride lyase adding H2O chloride hydrolysing formaldehyde forming
   H2O + Dichloromethane <-> 2 H plus + Formaldehyde + 2 Cl  (cytosol)
   Genes: fig|266.10.peg.1996 or fig|266.10.peg.463 or fig|266.10.peg.204 or fig|266.10.peg.917

1227. 2 dehydropantoate formaldehyde lyase 3 methyl 2 oxobutanoate forming
   2 Dehydropantoate <-> 3 Methyl 2 oxobutanoate + Formaldehyde  (cytosol)
   Genes: fig|266.10.peg.2479

1228. S-(hydroxymethyl)glutathione synthase
   GSH + Formaldehyde <-> S Hydroxymethylglutathione  (cytosol)

1229. acetyl CoA 3 methyl 2 oxobutanoate C acetyltransferase thioester hydrolysing carboxymethyl forming
   H2O + Acetyl CoA + 3 Methyl 2 oxobutanoate -> H plus + CoA + 2 Isopropylmalate  (cytosol)
   Genes: fig|266.10.peg.2111

1230. 4 hydroxymethylbenzenesulfonate NAD plus oxidoreductase
   NAD + 4 Sulfobenzyl alcohol <-> H plus + NADH + 4 Sulfobenzaldehyde  (cytosol)
   Genes: fig|266.10.peg.3107

1231. anteisoheptadecanoyl phosphatidate cytidylyltransferase
   CTP + 1 2 dianteisoheptadecanoyl sn glycerol 3 phosphate <-> PPi + H plus + CDP 1 2 dianteisoheptadecanoylglycerol  (cytosol)
   Genes: fig|266.10.peg.2071 or fig|266.10.peg.3778

1232. hydrogenobyrinic acid a c diamide cobalt cobalt ligase ADP forming
   ATP + H2O + Co2 plus + Hydrogenobyrinate diamide <-> 2 H plus + ADP + Phosphate + CobIIyrinate diamide  (cytosol)
   Genes: fig|266.10.peg.4963 or fig|266.10.peg.4965

1233. 2 hydroxy 2 3 dihydrodaidzein NADP plus 2 oxidoreductase
   NADP + 2 Hydroxydihydrodaidzein <-> H plus + NADPH + 2 Hydroxydaidzein  (cytosol)
   Genes: fig|266.10.peg.2345

1234. 6 7 Dimethyl 8 1 D ribityllumazine 6 7 dimethyl 8 1 D ribityllumazine 2 3 butanediyltransferase
   H plus + 2 6 7 Dimethyl 8 1 D ribityllumazine -> Riboflavin + 4 1 D Ribitylamino 5 aminouracil  (cytosol)
   Genes: fig|266.10.peg.1691

1235. R08087
   H2O + NAD + R plus Citronellal <-> 2 H plus + NADH + Citronellate  (cytosol)
   Genes: fig|266.10.peg.2539

1236. R08558
   NADP + Choline <-> H plus + NADPH + Betaine aldehyde  (cytosol)
   Genes: fig|266.10.peg.158 or fig|266.10.peg.5147 or fig|266.10.peg.3258 or fig|266.10.peg.2967 or fig|266.10.peg.3019

1237. Phosphatidylserine decarboxylase n C16 0
   2 H plus + phosphatidylserine dihexadecanoyl <-> CO2 + phosphatidylethanolamine dihexadecanoyl  (cytosol)
   Genes: fig|266.10.peg.4828

1238. GDP L fucose NADP plus 4 oxidoreductase 3 5 epimerizing
   NADP + GDP L fucose <-> H plus + NADPH + GDP 4 dehydro D rhamnose  (cytosol)
   Genes: fig|266.10.peg.3149

1239. R08187
   H2O + Docosenoyl CoA <-> 2 H plus + CoA + Erucic acid  (cytosol)
   Genes: fig|266.10.peg.2615

1240. 5 Methylcytosine aminohydrolase
   H plus + H2O + 5 Methylcytosine -> NH3 + Thymine  (cytosol)
   Genes: fig|266.10.peg.4011

1241. thymidine phosphate deoxy alpha D ribosyltransferase
   Phosphate + Thymidine <-> Thymine + deoxyribose 1 phosphate  (cytosol)
   Genes: fig|266.10.peg.4998

1242. 2 deoxy D ribose 1 phosphate 1 5 phosphomutase
   deoxyribose 1 phosphate <-> deoxyribose 5 phosphate  (cytosol)
   Genes: fig|266.10.peg.4997 or fig|266.10.peg.3932

1243. 2 deoxy D ribose 5 phosphate acetaldehyde lyase D glyceraldehyde 3 phosphate forming
   deoxyribose 5 phosphate <-> Acetaldehyde + Glyceraldehyde3 phosphate  (cytosol)
   Genes: fig|266.10.peg.1968

1244. Acetaldehyde NAD plus oxidoreductase
   H2O + NAD + Acetaldehyde -> 2 H plus + NADH + Acetate  (cytosol)
   Genes: fig|266.10.peg.4902 or fig|266.10.peg.3106 or fig|266.10.peg.3242 or fig|266.10.peg.157 or fig|266.10.peg.4766 or fig|266.10.peg.4578 or fig|266.10.peg.1969 or fig|266.10.peg.1645 or fig|266.10.peg.1162 or fig|266.10.peg.5146 or fig|266.10.peg.3341 or fig|266.10.peg.3311 or fig|266.10.peg.2948 or fig|266.10.peg.3490

1245. Lysophospholipase L2 2 acylglycerophosphoglycerol n C18 1
   H2O + 2 Acyl sn glycero 3 phosphoglycerol octadec 11 enoyl <-> H plus + octadecenoate + Glycerophosphoglycerol  (cytosol)
   Genes: fig|266.10.peg.1517

1246. 3 Mercaptolactate NAD plus oxidoreductase
   NAD + 3 Mercaptolactate <-> H plus + NADH + Mercaptopyruvate  (cytosol)
   Genes: fig|266.10.peg.4847 or fig|266.10.peg.1044 or fig|266.10.peg.702 or fig|266.10.peg.685